# Fatty acid biosynthesis - Rhodococcus sp. M8
KEGG pathway rhmm00061
Organism: Rhodococcus sp. M8 (Prokaryotes > Bacteria > Actinomycetota > Rhodococcus)
Derived from the reference map by orthology, which does not show that the pathway is active here.
Only part of this genome's gene assignments is listed here.
Class: Metabolism > Lipid metabolism

[Fatty acid biosynthesis, elongation (module M00083, complete in this genome)]
(1) Acetyl-[acyl-carrier protein] + Malonyl-[acyl-carrier protein] => Acetoacetyl-[acp]. Acetyl-[acyl-carrier protein] + Malonyl-[acyl-carrier protein] <=> Acetoacetyl-[acp] + CO2 + Acyl-carrier protein (R04355, EC 2.3.1.-). Catalysed by fatty acid synthase, bacteria type: ISO16_00185.
(2) Acetoacetyl-[acp] <=> (3R)-3-Hydroxybutanoyl-[acyl-carrier protein]. (3R)-3-Hydroxybutanoyl-[acyl-carrier protein] + NADP+ <=> Acetoacetyl-[acp] + NADPH + H+ (R04533, EC 2.3.1.-). Catalysed by fatty acid synthase, bacteria type: ISO16_00185.
(3) (3R)-3-Hydroxybutanoyl-[acyl-carrier protein] <=> But-2-enoyl-[acyl-carrier protein]. (3R)-3-Hydroxybutanoyl-[acyl-carrier protein] <=> But-2-enoyl-[acyl-carrier protein] + H2O (R04428, EC 2.3.1.-). Catalysed by fatty acid synthase, bacteria type: ISO16_00185.
(4) But-2-enoyl-[acyl-carrier protein] <=> Butyryl-[acp]. Butyryl-[acp] + NAD+ <=> But-2-enoyl-[acyl-carrier protein] + NADH + H+ (R04429, EC 2.3.1.-). Catalysed by fatty acid synthase, bacteria type: ISO16_00185.
(5) Butyryl-[acp] + Malonyl-[acyl-carrier protein] => 3-Oxohexanoyl-[acp]. Butyryl-[acp] + Malonyl-[acyl-carrier protein] <=> 3-Oxohexanoyl-[acp] + CO2 + Acyl-carrier protein (R04952, EC 2.3.1.-). Catalysed by fatty acid synthase, bacteria type: ISO16_00185.
(6) 3-Oxohexanoyl-[acp] <=> (3R)-3-Hydroxyhexanoyl-[acyl-carrier protein]. (3R)-3-Hydroxyhexanoyl-[acyl-carrier protein] + NADP+ <=> 3-Oxohexanoyl-[acp] + NADPH + H+ (R04953, EC 2.3.1.-). Catalysed by fatty acid synthase, bacteria type: ISO16_00185.
(7) (3R)-3-Hydroxyhexanoyl-[acyl-carrier protein] <=> trans-Hex-2-enoyl-[acp]. (3R)-3-Hydroxyhexanoyl-[acyl-carrier protein] <=> trans-Hex-2-enoyl-[acp] + H2O (R04954, EC 2.3.1.-). Catalysed by fatty acid synthase, bacteria type: ISO16_00185.
(8) trans-Hex-2-enoyl-[acp] <=> Hexanoyl-[acp]. Hexanoyl-[acp] + NAD+ <=> trans-Hex-2-enoyl-[acp] + NADH + H+ (R04955, EC 2.3.1.-). Catalysed by fatty acid synthase, bacteria type: ISO16_00185.
(9) Hexanoyl-[acp] + Malonyl-[acyl-carrier protein] => 3-Oxooctanoyl-[acp]. Hexanoyl-[acp] + Malonyl-[acyl-carrier protein] <=> 3-Oxooctanoyl-[acp] + CO2 + Acyl-carrier protein (R04957, EC 2.3.1.-). Catalysed by fatty acid synthase, bacteria type: ISO16_00185.
(10) 3-Oxooctanoyl-[acp] <=> (3R)-3-Hydroxyoctanoyl-[acyl-carrier protein]. (3R)-3-Hydroxyoctanoyl-[acyl-carrier protein] + NADP+ <=> 3-Oxooctanoyl-[acp] + NADPH + H+ (R04536, EC 2.3.1.-). Catalysed by fatty acid synthase, bacteria type: ISO16_00185.
(11) (3R)-3-Hydroxyoctanoyl-[acyl-carrier protein] <=> trans-Oct-2-enoyl-[acp]. (3R)-3-Hydroxyoctanoyl-[acyl-carrier protein] <=> trans-Oct-2-enoyl-[acp] + H2O (R04537, EC 2.3.1.-). Catalysed by fatty acid synthase, bacteria type: ISO16_00185.
(12) trans-Oct-2-enoyl-[acp] <=> Octanoyl-[acp]. Octanoyl-[acp] + NAD+ <=> trans-Oct-2-enoyl-[acp] + NADH + H+ (R04958, EC 2.3.1.-). Catalysed by fatty acid synthase, bacteria type: ISO16_00185.
(13) Octanoyl-[acp] + Malonyl-[acyl-carrier protein] => 3-Oxodecanoyl-[acp]. Octanoyl-[acp] + Malonyl-[acyl-carrier protein] <=> 3-Oxodecanoyl-[acp] + CO2 + Acyl-carrier protein (R04960, EC 2.3.1.-). Catalysed by fatty acid synthase, bacteria type: ISO16_00185.
(14) 3-Oxodecanoyl-[acp] <=> (3R)-3-Hydroxydecanoyl-[acyl-carrier protein]. (3R)-3-Hydroxydecanoyl-[acyl-carrier protein] + NADP+ <=> 3-Oxodecanoyl-[acp] + NADPH (R04534, EC 2.3.1.-). Catalysed by fatty acid synthase, bacteria type: ISO16_00185.
(15) (3R)-3-Hydroxydecanoyl-[acyl-carrier protein] <=> trans-Dec-2-enoyl-[acp]. (3R)-3-Hydroxydecanoyl-[acyl-carrier protein] <=> trans-Dec-2-enoyl-[acp] + H2O (R04535, EC 2.3.1.-). Catalysed by fatty acid synthase, bacteria type: ISO16_00185.
(16) trans-Dec-2-enoyl-[acp] <=> Decanoyl-[acp]. Decanoyl-[acp] + NAD+ <=> trans-Dec-2-enoyl-[acp] + NADH + H+ (R04961, EC 2.3.1.-). Catalysed by fatty acid synthase, bacteria type: ISO16_00185.
(17) Decanoyl-[acp] + Malonyl-[acyl-carrier protein] => 3-Oxododecanoyl-[acp]. Decanoyl-[acp] + Malonyl-[acyl-carrier protein] <=> 3-Oxododecanoyl-[acp] + CO2 + Acyl-carrier protein (R04963, EC 2.3.1.-). Catalysed by fatty acid synthase, bacteria type: ISO16_00185.
(18) 3-Oxododecanoyl-[acp] <=> (3R)-3-Hydroxydodecanoyl-[acyl-carrier protein]. (3R)-3-Hydroxydodecanoyl-[acyl-carrier protein] + NADP+ <=> 3-Oxododecanoyl-[acp] + NADPH + H+ (R04964, EC 2.3.1.-). Catalysed by fatty acid synthase, bacteria type: ISO16_00185.
(19) (3R)-3-Hydroxydodecanoyl-[acyl-carrier protein] <=> trans-Dodec-2-enoyl-[acp]. (3R)-3-Hydroxydodecanoyl-[acyl-carrier protein] <=> trans-Dodec-2-enoyl-[acp] + H2O (R04965, EC 2.3.1.-). Catalysed by fatty acid synthase, bacteria type: ISO16_00185.
(20) trans-Dodec-2-enoyl-[acp] <=> Dodecanoyl-[acyl-carrier protein]. Dodecanoyl-[acyl-carrier protein] + NAD+ <=> trans-Dodec-2-enoyl-[acp] + NADH + H+ (R04724, EC 2.3.1.-). Catalysed by fatty acid synthase, bacteria type: ISO16_00185.
(21) Dodecanoyl-[acyl-carrier protein] + Malonyl-[acyl-carrier protein] => 3-Oxotetradecanoyl-[acp]. Dodecanoyl-[acyl-carrier protein] + Malonyl-[acyl-carrier protein] <=> 3-Oxotetradecanoyl-[acp] + CO2 + Acyl-carrier protein (R04726, EC 2.3.1.-). Catalysed by fatty acid synthase, bacteria type: ISO16_00185.
(22) 3-Oxotetradecanoyl-[acp] <=> (3R)-3-Hydroxytetradecanoyl-[acyl-carrier protein]. (3R)-3-Hydroxytetradecanoyl-[acyl-carrier protein] + NADP+ <=> 3-Oxotetradecanoyl-[acp] + NADPH + H+ (R04566, EC 2.3.1.-). Catalysed by fatty acid synthase, bacteria type: ISO16_00185.
(23) (3R)-3-Hydroxytetradecanoyl-[acyl-carrier protein] <=> trans-Tetradec-2-enoyl-[acp]. (3R)-3-Hydroxytetradecanoyl-[acyl-carrier protein] <=> trans-Tetradec-2-enoyl-[acp] + H2O (R04568, EC 2.3.1.-). Catalysed by fatty acid synthase, bacteria type: ISO16_00185.
(24) trans-Tetradec-2-enoyl-[acp] <=> Tetradecanoyl-[acp]. Tetradecanoyl-[acp] + NAD+ <=> trans-Tetradec-2-enoyl-[acp] + NADH + H+ (R04966, EC 2.3.1.-). Catalysed by fatty acid synthase, bacteria type: ISO16_00185.
(25) Tetradecanoyl-[acp] + Malonyl-[acyl-carrier protein] => 3-Oxohexadecanoyl-[acp]. Tetradecanoyl-[acp] + Malonyl-[acyl-carrier protein] <=> 3-Oxohexadecanoyl-[acp] + CO2 + Acyl-carrier protein (R04968, EC 2.3.1.-). Catalysed by fatty acid synthase, bacteria type: ISO16_00185.
(26) 3-Oxohexadecanoyl-[acp] <=> (3R)-3-Hydroxypalmitoyl-[acyl-carrier protein]. (3R)-3-Hydroxypalmitoyl-[acyl-carrier protein] + NADP+ <=> 3-Oxohexadecanoyl-[acp] + NADPH + H+ (R04543, EC 2.3.1.-). Catalysed by fatty acid synthase, bacteria type: ISO16_00185.
(27) (3R)-3-Hydroxypalmitoyl-[acyl-carrier protein] <=> trans-Hexadec-2-enoyl-[acp]. (3R)-3-Hydroxypalmitoyl-[acyl-carrier protein] <=> trans-Hexadec-2-enoyl-[acp] + H2O (R04544, EC 2.3.1.-). Catalysed by fatty acid synthase, bacteria type: ISO16_00185.
(28) trans-Hexadec-2-enoyl-[acp] <=> Hexadecanoyl-[acp]. Hexadecanoyl-[acp] + NAD+ <=> trans-Hexadec-2-enoyl-[acp] + NADH + H+ (R04969, EC 2.3.1.-). Catalysed by fatty acid synthase, bacteria type: ISO16_00185.

[Fatty acid biosynthesis, initiation (module M00082, partly present)]
(1) Acetyl-CoA <=> Malonyl-CoA. Reaction R00742.
(2) Malonyl-CoA => Malonyl-[acyl-carrier protein]. Malonyl-CoA + Acyl-carrier protein <=> CoA + Malonyl-[acyl-carrier protein] (R01626, EC 2.3.1.-). Catalysed by fatty acid synthase, bacteria type: ISO16_00185.
(3) From the substrate of step 1: Acetyl-CoA => Acetyl-[acyl-carrier protein]. Acetyl-CoA + Acyl-carrier protein <=> CoA + Acetyl-[acyl-carrier protein] (R01624, EC 2.3.1.-). Catalysed by fatty acid synthase, bacteria type: ISO16_00185.
(4) Acetyl-[acyl-carrier protein] + Malonyl-[acyl-carrier protein] => Acetoacetyl-[acp]. Reaction R04355 (ISO16_00185), as in step 1 of module M00083.

[Further reactions]
  Hexadecanoic acid => Palmitoyl-CoA. ATP + Hexadecanoic acid + CoA <=> AMP + Palmitoyl-CoA + Diphosphate (R01280, EC 6.2.1.3). Catalysed by long-chain-fatty-acid---CoA ligase: ISO16_17905.
  Hexadecanoyl-[acp] + Malonyl-[acyl-carrier protein] => 3-Oxostearoyl-[acp]. Hexadecanoyl-[acp] + Malonyl-[acyl-carrier protein] <=> 3-Oxostearoyl-[acp] + Acyl-carrier protein + CO2 (R07762, EC 2.3.1.-). Catalysed by fatty acid synthase, bacteria type: ISO16_00185.
  3-Oxostearoyl-[acp] <=> (3R)-3-Hydroxyoctadecanoyl-[acyl-carrier protein]. 3-Oxostearoyl-[acp] + NADPH + H+ <=> (3R)-3-Hydroxyoctadecanoyl-[acyl-carrier protein] + NADP+ (R07763, EC 2.3.1.-). Catalysed by fatty acid synthase, bacteria type: ISO16_00185.
  (3R)-3-Hydroxyoctadecanoyl-[acyl-carrier protein] <=> (2E)-Octadecenoyl-[acp]. (3R)-3-Hydroxyoctadecanoyl-[acyl-carrier protein] <=> (2E)-Octadecenoyl-[acp] + H2O (R07764, EC 2.3.1.-). Catalysed by fatty acid synthase, bacteria type: ISO16_00185.
  (2E)-Octadecenoyl-[acp] <=> Octadecanoyl-[acyl-carrier protein]. (2E)-Octadecenoyl-[acp] + NADH + H+ <=> Octadecanoyl-[acyl-carrier protein] + NAD+ (R07765, EC 2.3.1.-). Catalysed by fatty acid synthase, bacteria type: ISO16_00185.
  Hexadecanoyl-[acp] => Palmitoyl-CoA. Hexadecanoyl-[acp] + CoA <=> Palmitoyl-CoA + Acyl-carrier protein (R10700, EC 2.3.1.-). Catalysed by fatty acid synthase, bacteria type: ISO16_00185.
  Long-chain fatty acid => Long-chain acyl-CoA. ATP + Long-chain fatty acid + CoA <=> AMP + Diphosphate + Long-chain acyl-CoA (R00390, EC 6.2.1.3). Catalysed by long-chain-fatty-acid---CoA ligase: ISO16_17905.
  Malonyl-CoA + Acetyl-CoA => Long-chain acyl-CoA. Acetyl-CoA + n Malonyl-CoA + n NADPH + n NADH + 2n H+ <=> Long-chain acyl-CoA + n CoA + n CO2 + n NADP+ + n NAD+ + n H2O (R12328, EC 2.3.1.-). Catalysed by fatty acid synthase, bacteria type: ISO16_00185.

[Modules complete in this genome]
  beta-Oxidation, acyl-CoA synthesis (M00086)
  Fatty acid biosynthesis, elongation (M00083)
